# Sulfur cycle - Methanosphaera sp. BMS
KEGG pathway metb01320
Organism: Methanosphaera sp. BMS (Prokaryotes > Archaea > Methanobacteriota > Methanosphaera)
Genes are placed on KEGG's reference pathway by orthology. The organism may not use every step.
Only part of this genome's gene assignments is listed here.
Class: Pathway map

Reactions
* Hydrogen sulfide => L-Cysteine. O-Acetyl-L-serine + Hydrogen sulfide <=> L-Cysteine + Acetate (R00897, EC 2.5.1.47). Catalysed by cysteine synthase: AW729_03305, AW729_05585.

Modules complete in this genome
* Cysteine biosynthesis, serine => cysteine (M00021)
